Lactobacillus plantarum strain Nizo2029 (Tjmoutinho/Lactobacillus): genome-scale metabolic model of Lactiplantibacillus plantarum
File 1590.231.xml in the GitHub repository Tjmoutinho/Lactobacillus.

The model has 1127 reactions, 1165 metabolites and 671 genes. Metabolites by compartment: cytosol 1064, extracellular 101.
The model file names no subsystems; reactions are grouped by the subsystem or pathway that their identifiers have in BiGG, VMH, KEGG or MetaCyc, so a group may be only a fragment of its pathway.

Subsystems (reactions, genes):
- Reactions with no subsystem: 289, 247
- Transport: 108, 118
- Exchange and demand reactions: 102, 0
- Purine metabolism: 46, 39
- Pyrimidine metabolism: 43, 40
- Glycolysis / Gluconeogenesis: 22, 43
- Arginine and proline metabolism: 21, 18
- Glycine, serine and threonine metabolism: 21, 29
- Fatty acid biosynthesis: 18, 5
- Cysteine and methionine metabolism: 17, 19
- Porphyrin and chlorophyll metabolism: 17, 4
- Galactose metabolism: 16, 21
- Amino sugar and nucleotide sugar metabolism: 16, 19
- Phenylalanine, tyrosine and tryptophan biosynthesis: 16, 13
- Histidine metabolism: 15, 15
- Pentose phosphate pathway: 15, 21
- Alanine, aspartate and glutamate metabolism: 14, 20
- Pentose and glucuronate interconversions: 12, 17
- Pantothenate and CoA biosynthesis: 11, 7
- One carbon pool by folate: 11, 7
- Folate biosynthesis: 10, 9
- Starch and sucrose metabolism: 10, 15
- Glycerophospholipid metabolism: 10, 11
- Terpenoid backbone biosynthesis: 9, 12
- Pyruvate metabolism: 9, 21
- Fructose and mannose metabolism: 9, 12
- Propanoate metabolism: 8, 15
- Riboflavin metabolism: 8, 6
- Thiamine metabolism: 8, 7
- Nicotinate and nicotinamide metabolism: 8, 9
- Peptidoglycan biosynthesis: 7, 5
- Lysine biosynthesis: 7, 4
- Vitamin B6 metabolism: 7, 4
- Glyoxylate and dicarboxylate metabolism: 7, 7
- Naphthalene degradation: 7, 6
- Ubiquinone and other terpenoid-quinone biosynthesis: 7, 8
- Primary bile acid biosynthesis: 6, 5
- Anthocyanin biosynthesis: 6, 1
- Valine, leucine and isoleucine degradation: 6, 1
- Glutathione metabolism: 5, 5
- Sphingolipid metabolism: 5, 4
- beta-Alanine metabolism: 4, 4
- Atrazine degradation: 4, 3
- Geraniol degradation: 4, 2
- Retinol metabolism: 4, 6
- Lysine degradation: 4, 4
- Carbon fixation in photosynthetic organisms: 4, 6
- Streptomycin biosynthesis: 4, 5
- Glycerolipid metabolism: 4, 9
- Methane metabolism: 3, 5
- Phenylalanine metabolism: 3, 4
- Phosphonate and phosphinate metabolism: 3, 3
- Taurine and hypotaurine metabolism: 3, 6
- Inositol phosphate metabolism: 3, 2
- Steroid biosynthesis: 3, 1
- Aminobenzoate degradation: 3, 2
- superpathway of chorismate metabolism: 3, 2
- Drug metabolism - cytochrome P450: 3, 5
- Tryptophan metabolism: 3, 2
- D-Glutamine and D-glutamate metabolism: 3, 3
- Limonene and pinene degradation: 2, 1
- Arachidonic acid metabolism: 2, 1
- Ether lipid metabolism: 2, 1
- Polycyclic aromatic hydrocarbon degradation: 2, 1
- Chloroalkane and chloroalkene degradation: 2, 5
- Fatty Acid Degradation: 2, 5
- D-Alanine metabolism: 2, 2
- Carotenoid biosynthesis: 2, 2
- Glycosphingolipid biosynthesis - ganglio series: 2, 2
- Benzoate degradation: 2, 2
- Zeatin biosynthesis: 2, 1
- Drug metabolism - other enzymes: 2, 2
- Tyrosine metabolism: 2, 10
- Biosynthesis of siderophore group nonribosomal peptides: 1, 1
- S-adenosyl-L-methionine cycle I: 1, 1
- superpathway of purines degradation in plants: 1, 1
- homospermidine biosynthesis: 1, 1
- (aminomethyl)phosphonate degradation: 1, 1
- Tropane, piperidine and pyridine alkaloid biosynthesis: 1, 1
- pyruvate fermentation to opines: 1, 1
- L-proline biosynthesis II (from arginine): 1, 4
- poly(ribitol phosphate) wall teichoic acid biosynthesis I (B. subtilis): 1, 1
- fructan biosynthesis: 1, 2
- glycerol degradation I: 1, 5
- citrate lyase activation: 1, 1
- Clavulanic acid biosynthesis: 1, 2
- Synthesis and degradation of ketone bodies: 1, 1
- Lipoic acid metabolism: 1, 2
- succinoglycan biosynthesis: 1, 2
- Flavone and flavonol biosynthesis: 1, 2
- Butanoate metabolism: 1, 2
- rubber biosynthesis: 1, 1
- Nitrogen metabolism: 1, 1
- sophoraflavanone G biosynthesis: 1, 1
- galactitol degradation: 1, 2
- glycerol degradation V: 1, 4
- heterolactic fermentation: 1, 2
- ATP biosynthesis: 1, 4
- Citrate cycle (TCA cycle): 1, 1
- Lipopolysaccharide biosynthesis: 1, 1
- superpathway of methylglyoxal degradation: 1, 2
- aerobic respiration I (cytochrome c): 1, 1
- dibenzothiophene desulfurization: 1, 3
- lactose degradation II: 1, 1
- Cyanoamino acid metabolism: 1, 1
- ophiobolin F biosynthesis: 1, 3
- Metabolism of xenobiotics by cytochrome P450: 1, 5
- Ascorbate and aldarate metabolism: 1, 1
- L-methionine salvage from L-homocysteine: 1, 1
- L-lysine biosynthesis V: 1, 1
- Sesquiterpenoid and triterpenoid biosynthesis: 1, 1
- Styrene degradation: 1, 1
- C5-Branched dibasic acid metabolism: 1, 1
- sedoheptulose bisphosphate bypass: 1, 3
- pentose phosphate pathway (oxidative branch) I: 1, 1
- superpathway of pentose and pentitol degradation: 1, 1
- L-isoleucine degradation I: 1, 0
- L-leucine degradation I: 1, 0
- superpathway of ergosterol biosynthesis I: 1, 0
- enterobacterial common antigen biosynthesis: 1, 0

Biomass reaction GramPositiveBiomass auto biomass: 41.2914 ATP + 0.00793966 NAD + 0.00793966 NADP + 0.00793966 CoA + 0.00793966 FAD + 0.00793966 Pyridoxal phosphate + 0.00793966 S-Adenosyl-L-methionine + 0.261005 L-Glutamate + 0.00793966 Heme + 0.00793966 Mn2+ + 0.409331 Glycine + 0.00793966 Zn2+ + 0.267561 L-Alanine + 0.0424026 GTP + 0.323695 L-Lysine + 0.148326 L-Aspartate + 0.00793966 GSH + 0.00793966 Sulfate + 0.193398 L-Arginine + 0.0261242 CTP + 0.261005 L-Glutamine + 0.216753 L-Serine + 0.00793966 TPP + 0.00793966 Cu2+ + 0.113498 L-Methionine + 0.0282247 UTP + 0.00793966 Ca2+ + 0.0544956 L-Tryptophan + 0.176189 L-Phenylalanine + 41.257 H+ + 0.11104 L-Tyrosine + 0.056954 L-Cysteine + 0.00793966 Tetrahydrofolate + 0.00793966 Cl- + 0.34746 L-Leucine + 0.0149156 dATP + 0.00793966 Putrescine + 0.0819482 L-Histidine + 0.161028 L-Proline + 0.148326 L-Asparagine + 0.00793966 Co2+ + 0.307716 L-Valine + 0.186842 L-Threonine + 0.00793966 Calomide + 0.00793966 10-Formyltetrahydrofolate + 0.00793966 K+ + 0.00793966 Riboflavin + 0.0119593 dGTP + 0.00793966 Mg + 0.00793966 Spermidine + 0.270429 L-Isoleucine + 0.00793966 5-Methyltetrahydrofolate + 0.0119593 dCTP + 0.0149156 TTP + 0.00793966 Siroheme + 0.00180606 Bactoprenyl diphosphate + 0.00793966 Fe2+ + 0.00793966 fe3 + 0.00180606 tcam + 0.00793966 ACP + 0.00793966 2-Demethylmenaquinone 8 + 0.00793966 Menaquinone 8 + 0.00858713 phosphatidylethanolamine dioctadecanoyl + 0.00858713 Phosphatidylglycerol dioctadecanoyl + 0.00793966 Ubiquinone-8 + 0.00180606 Peptidoglycan polymer (n subunits) + 0.00180606 glycerol teichoic acid (n=45), linked, unsubstituted + 0.00180606 glycerol teichoic acid (n=45), linked, D-ala substituted + 0.00180606 glycerol teichoic acid (n=45), linked, glucose substituted + 0.00858713 Diisoheptadecanoylphosphatidylethanolamine + 0.00858713 Dianteisoheptadecanoylphosphatidylethanolamine + 0.00858713 Diisoheptadecanoylphosphatidylglycerol + 0.00858713 Dianteisoheptadecanoylphosphatidylglycerol + 0.00180606 Stearoyllipoteichoic acid (n=24), linked, unsubstituted + 0.00180606 Isoheptadecanoyllipoteichoic acid (n=24), linked, unsubstituted + 0.00180606 Anteisoheptadecanoyllipoteichoic acid (n=24), linked, unsubstituted + 0.00180606 Stearoyllipoteichoic acid (n=24), linked, glucose substituted + 0.00180606 Isoheptadecanoyllipoteichoic acid (n=24), linked, glucose substituted + 0.00180606 Anteisoheptadecanoyllipoteichoic acid (n=24), linked, glucose substituted + 0.00180606 Stearoyllipoteichoic acid (n=24), linked, N-acetyl-D-glucosamine + 0.00180606 Isoheptadecanoyllipoteichoic acid (n=24), linked, N-acetyl-D-glucosamine + 0.00180606 Anteisoheptadecanoyllipoteichoic acid (n=24), linked, N-acetyl-D-glucosamine + 0.00180606 Stearoyllipoteichoic acid (n=24), linked, D-alanine substituted + 0.00180606 Isoheptadecanoyllipoteichoic acid (n=24), linked, D-alanine substituted + 0.00180606 Anteisoheptadecanoyllipoteichoic acid (n=24), linked, D-alanine substituted + 0.00858713 Stearoylcardiolipin (B. subtilis) + 0.00858713 Isoheptadecanoylcardiolipin (B. subtilis) + 0.00858713 Anteisoheptadecanoylcardiolipin (B. subtilis) + Protein biosynthesis + DNA replication + RNA transcription => 45.354 H2O + 41.257 ADP + 41.2491 Phosphate + 0.184896 PPi + 0.00793966 Dimethylbenzimidazole + 0.00793966 Cobinamide + Biomass + 0.00793966 apo-ACP + 0.00722423 Peptidoglycan polymer (n-1 subunits)